Fatty acid oxidation in Homo sapiens (part 3 of 3)
Subsystem of blankName (saracardoso/Metabolic_Models), a genome-scale metabolic model of Homo sapiens. It holds 455 reactions and 65 genes.

306. RE3173R (MAR03507)
   H+ + NADPH + trans,cis,cis,cis,cis-2,12,15,18,21-tetracosapentaenoyl-CoA <-> 12,15,18,21-tetracosatetraenoyl-CoA + NADP+  (endoplasmic reticulum)
   Genes: ELOVL1
   Evidence: PMID 10970790

307. RE3120R (MAR03404), EC 1.2.1.48
   (5Z,8Z,11Z,14Z,17Z)-eicosapentaenoyl-CoA + H+ + malonyl-CoA -> CO2 + CoA + 3-oxo-docosa-7,10,13,16,19-all-cis-pentaenoyl-CoA  (endoplasmic reticulum)
   Genes: ELOVL5 or ELOVL1 or ELOVL6 or ELOVL2
   Evidence: PMID 10970790

308. RE3121R (MAR03405), EC 6.2.1.24
   H+ + NADPH + 3-oxo-docosa-7,10,13,16,19-all-cis-pentaenoyl-CoA <-> NADP+ + 3(S)-hydroxy-docosa-7,10,13,16,19-all-cis-pentaenoyl-CoA  (endoplasmic reticulum)
   Genes: ELOVL1
   Evidence: PMID 10970790

309. RE3122R (MAR03410), EC 1.2.1.48
   3(S)-hydroxy-docosa-7,10,13,16,19-all-cis-pentaenoyl-CoA <-> H2O + 2-trans-7,10,13,16,19-all-cis-docosahexaenoyl-CoA  (endoplasmic reticulum)
   Genes: ELOVL1
   Evidence: PMID 10970790

310. RE3119R (MAR03403), EC 1.14.11.18
   H+ + NADPH + 2-trans-7,10,13,16,19-all-cis-docosahexaenoyl-CoA <-> (7Z,10Z,13Z,16Z,19Z)-docosapentaenoyl-CoA + NADP+  (endoplasmic reticulum)
   Genes: ELOVL1
   Evidence: PMID 10970790

311. RE3147C (MAR03437)
   (4Z,7Z,10Z,13Z,16Z,19Z)-docosahexaenoyl-CoA + 3 H+ + NADPH -> (7Z,10Z,13Z,16Z)-docosatetraenoyl-CoA + NADP+  (cytosol)
   Evidence: PMID 10970790 Closed in the default model.

312. RE3148C (MAR03439)
   (7Z,10Z,13Z,16Z)-docosatetraenoyl-CoA + malonyl-CoA -> 3-oxo-tetracosa-9,12,15,18,21-all-cis-pentaenoyl-CoA + CO2 + CoA + H+  (cytosol)
   Genes: ELOVL5 or ELOVL4 or ELOVL6 or ELOVL2
   Evidence: PMID 10970790 Closed in the default model.

313. RE3147R (MAR03438)
   (4Z,7Z,10Z,13Z,16Z,19Z)-docosahexaenoyl-CoA + 3 H+ + NADPH <-> (7Z,10Z,13Z,16Z)-docosatetraenoyl-CoA + NADP+  (endoplasmic reticulum)
   Genes: ELOVL1
   Evidence: PMID 10970790

314. RE3161R (MAR03485)
   H+ + linoleoyl-CoA + malonyl-CoA -> CO2 + CoA + 3-oxoeicosa-cis,cis-11,14-dienoyl-CoA  (endoplasmic reticulum)
   Genes: ELOVL5 or ELOVL1 or ELOVL6 or ELOVL2
   Evidence: PMID 10970790

315. RE3162R (MAR03487)
   H+ + NADPH + 3-oxoeicosa-cis,cis-11,14-dienoyl-CoA <-> NADP+ + (3S)-hydroxy-eicosa-cis,cis-11,14-dienoyl-CoA  (endoplasmic reticulum)
   Genes: ELOVL1
   Evidence: PMID 10970790

316. RE3163R (MAR03490)
   (3S)-hydroxy-eicosa-cis,cis-11,14-dienoyl-CoA <-> H2O + trans,cis,cis-2,11,14-eicosatrienoyl-CoA  (endoplasmic reticulum)
   Genes: ELOVL1
   Evidence: PMID 10970790

317. RE3164R (MAR03492)
   H+ + NADPH + trans,cis,cis-2,11,14-eicosatrienoyl-CoA <-> (11Z,14Z)-eicosadienoyl-CoA + NADP+  (endoplasmic reticulum)
   Genes: ELOVL1
   Evidence: PMID 10970790

318. RE3165R (MAR03494)
   dihomo-gamma-linolenoyl-CoA + H+ + malonyl-CoA -> CO2 + CoA + 3-oxo-docosa-cis,cis,cis-10,13,16-trienoyl-CoA  (endoplasmic reticulum)
   Genes: ELOVL5 or ELOVL1 or ELOVL6 or ELOVL2
   Evidence: PMID 10970790

319. RE3166R (MAR03495), EC 6.2.1.3
   H+ + NADPH + 3-oxo-docosa-cis,cis,cis-10,13,16-trienoyl-CoA <-> NADP+ + 3(S)-hydroxy-10,13,16-all-cis-docosatrienoyl-CoA  (endoplasmic reticulum)
   Genes: ELOVL1
   Evidence: PMID 10970790

320. RE3167R (MAR03496), EC 1.3.1.70
   3(S)-hydroxy-10,13,16-all-cis-docosatrienoyl-CoA <-> H2O + trans,cis,cis,cis-2,10,13,16-docosatetraenoyl-CoA  (endoplasmic reticulum)
   Genes: ELOVL1
   Evidence: PMID 10970790

321. RE3168R (MAR03497), EC 2.3.1.16
   H+ + NADPH + trans,cis,cis,cis-2,10,13,16-docosatetraenoyl-CoA <-> 10,13,16-docosatrienoyl-CoA + NADP+  (endoplasmic reticulum)
   Genes: ELOVL1
   Evidence: PMID 10970790

322. Transport of 2-Methylcrotonoyl Coenzyme A into Cytosol (MAR04438)
   tiglyl-CoA [mitochondria] <-> tiglyl-CoA [cytosol]
   Genes: DBI
   Evidence: PMID 20511713, 11859412, 16908521, 8001684

323. Transport of (R)-3-Hydroxybutanoyl Coenzyme A into Cytosol (MAR04439)
   (R)-3-hydroxybutanoyl-CoA [mitochondria] <-> (R)-3-hydroxybutanoyl-CoA [cytosol]
   Genes: DBI
   Evidence: PMID 20511713, 11859412, 16908521, 8001684

324. Transport of Decenoyl Carnitine into Extra Cellular Space (MAR04463)
   Decenoyl Carnitine [cytosol] -> Decenoyl Carnitine [extracellular]
   Evidence: PMID 19720082 Closed in the default model.

325. Transport of Butyryl Carnitine into the Extra Cellular Space (MAR04659), EC 1.1.1.62
   O-butanoylcarnitine [cytosol] -> O-butanoylcarnitine [extracellular]
   Evidence: PMID 19720082 Closed in the default model.

326. Transport of Octenoyl Carnitine into the Extra Cellular Space (MAR04751)
   Octenoyl Carnitine [cytosol] -> Octenoyl Carnitine [extracellular]
   Evidence: PMID 12828998 Closed in the default model.

327. Transport of Octanoyl Carnitine into the Extra Cellular Space (MAR04753)
   L-octanoylcarnitine [cytosol] -> L-octanoylcarnitine [extracellular]
   Evidence: PMID 19720082 Closed in the default model.

328. Transport of Decanoate (N-C10:0) into the E.R. by Diffusion (MAR04783)
   decanoic acid [cytosol] <-> decanoic acid [endoplasmic reticulum]
   Evidence: PMID 20086080, 16829065, 19801636, 10446294

329. Fatty Acid Omega Oxidation (Mc10->W-Ohmc10), Endoplasmatic Reticulum (MAR06348)
   H+ + NADPH + O2 + decanoic acid -> H2O + NADP+ + W-Hydroxydecanoicacid  (endoplasmic reticulum)
   Genes: CYP4F2 and CYP4F3

330. Transport of W-Hydroxydecanoic Acid by Diffusion (MAR06724)
   W-Hydroxydecanoicacid [endoplasmic reticulum] <-> W-Hydroxydecanoicacid [cytosol]
   Evidence: PMID 10331655, 11478366

331. Fatty Acid Omega Oxidation (W-Ohmc10->Dc10) (MAR06376)
   H2O + 2 NAD+ + W-Hydroxydecanoicacid -> 3 H+ + 2 NADH + Sebacicacid  (cytosol)
   Genes: ALDH3A2 and ADH5

332. Activation of Sebacic Acidd (MAR06804)
   ATP + CoA + Sebacicacid -> AMP + PPi + Sebacoyl Coenzyme A  (cytosol)
   Evidence: PMID 16103133 Closed in the default model.

333. Transport of Sebacic Acid into Cytosol (Diffusion) (MAR06805)
   Sebacicacid [peroxisome] <-> Sebacicacid [cytosol]
   Evidence: PMID 20086080, 16829065, 19801636, 10446294

334. Transport of Dodecenoyl Carnitine into Extra Cellular Space (MAR04798)
   Dodecenoyl Carnitine [cytosol] -> Dodecenoyl Carnitine [extracellular]
   Evidence: PMID 20026021 Closed in the default model.

335. Transport of Decadienoyl Carnitine into the Extra Cellular Space (MAR04801)
   Decadienoyl Carnitine [cytosol] -> Decadienoyl Carnitine [extracellular]
   Evidence: PMID 21215187 Closed in the default model.

336. Absorption Or Uptake of 13-Docosenoic Acid into Cells (MAR04805)
   ATP [cytosol] + cis-erucic acid [extracellular] + CoA [cytosol] -> AMP [cytosol] + PPi [cytosol] + 13-Docosenoyl Coenzyme A [cytosol]
   Genes: SLC27A5 or SLC27A6 or SLC27A1 or SLC27A2 or SLC27A3 or SLC27A4
   Evidence: PMID 16868315, 17901542, 16357361, 17495600

337. Transport of Docosanoic Acid by Diffusion (MAR04807)
   behenic acid [cytosol] <-> behenic acid [endoplasmic reticulum]
   Evidence: PMID 10331655, 11478365

338. Fatty Acid Omega Oxidation by Hydroxylases (C22->C22Dc), Endoplasmatic Reticulum (MAR05425)
   behenic acid + 2 H+ + 3 NADPH + 3 O2 -> 4 H2O + 3 NADP+ + Docosanedioicacid  (endoplasmic reticulum)
   Genes: CYP4F2 and CYP4F3
   Evidence: PMID 15716582, 19783438

339. Transport of Docosanedioic Acid by Diffusion (MAR04809)
   Docosanedioicacid [endoplasmic reticulum] <-> Docosanedioicacid [cytosol]
   Evidence: PMID 10331655, 11478366

340. Excretion of Docosanedioic Acid (MAR04813)
   Docosanedioicacid [cytosol] <-> Docosanedioicacid [extracellular]
   Evidence: PMID 15716582

341. Fatty Acid Omega Oxidation (C22->W-Ohc22), Endoplasmatic Reticulum (MAR05427)
   behenic acid + NADPH + O2 -> H2O + NADP+ + W-Hydroxydocosanoicacid  (endoplasmic reticulum)
   Genes: CYP4F2 and CYP4F3
   Evidence: PMID 15716582, 19783438

342. Transport of W-Hydroxydocosanoic Acid by Diffusion (MAR06769)
   W-Hydroxydocosanoicacid [endoplasmic reticulum] <-> W-Hydroxydocosanoicacid [cytosol]
   Evidence: PMID 10331655, 11478366

343. Fatty Acid Omega Oxidation (W-Ohc22->C22Dc) (MAR06350)
   H2O + 2 NAD+ + W-Hydroxydocosanoicacid -> 2 H+ + 2 NADH + Docosanedioicacid  (cytosol)
   Genes: ALDH3A2 and ADH5
   Evidence: PMID 15716582

344. Fatty Acid Beta Oxidation (C10:1->C8:0), Peroxisomal (MAR04968)
   (2E)-decenoyl-CoA + CoA + H2O + NAD+ -> acetyl-CoA + H+ + NADH + octanoyl-CoA  (peroxisome)
   Genes: ACAA1 and EHHADH and HSD17B4
   Evidence: PMID 20558530

345. Fatty Acid Beta Xoidation (C12:1->C10), Peroxisomal (MAR05069)
   (2E)-dodecenoyl-CoA + CoA + H2O + NAD+ -> acetyl-CoA + decanoyl-CoA + H+ + NADH  (peroxisome)
   Genes: ACAA1 and EHHADH and HSD17B4
   Evidence: PMID 10709653, 11296696, 11330072, 16766224

346. Fatty Acid Alpha Oxidation (2-Hydroxyphytanoyl Coenzyme A) (NADP), Peroxisomal (MAR05186)
   2-hydroxyphytanoyl-CoA + H2O + NADP+ -> formyl-CoA + 2 H+ + NADPH + pristanic acid  (peroxisome)
   Genes: ALDH3A2 and HACL1
   Evidence: PMID 11356164, 8144536

347. Fatty Acid Alpha Oxidation (2-Hydroxyphytanoyl Coenzyme A) (NAD), Peroxisomal (MAR05187)
   2-hydroxyphytanoyl-CoA + H2O + NAD+ -> formyl-CoA + 2 H+ + NADH + pristanic acid  (peroxisome)
   Genes: ALDH3A2 and HACL1
   Evidence: PMID 11591435

348. Fatty Acid Omega Oxidation (C16->W-Ohc16), Endoplasmatic Reticulum (MAR05341)
   H+ + NADPH + O2 + palmitate -> H2O + NADP+ + 16-hydroxyhexadecanoic acid  (endoplasmic reticulum)
   Genes: CYP4F2 and CYP4F3
   Evidence: PMID 4703570, 9827430, 15060085

349. Transport of W-Hydroxypalmitic Acid by Diffusion (MAR06773)
   16-hydroxyhexadecanoic acid [endoplasmic reticulum] <-> 16-hydroxyhexadecanoic acid [cytosol]
   Evidence: PMID 10331655, 11478366

350. Fatty Acid Omega Oxidation (W-Ohc16->C16Dc) (MAR06349)
   16-hydroxyhexadecanoic acid + H2O + 2 NAD+ -> 3 H+ + 2 NADH + Hexadecanediocacid  (cytosol)
   Genes: ALDH3A2 and ADH5
   Evidence: PMID 15060085, 4062873

351. Transport of Hexadecanedioc Acid by Diffusion (MAR06498)
   Hexadecanediocacid [cytosol] <-> Hexadecanediocacid [endoplasmic reticulum]
   Evidence: PMID 10331655, 11478366

352. Fatty Acid Activation (C16Dc), Endoplasmatic Reticulum (MAR05334)
   ATP + CoA + Hexadecanediocacid -> AMP + PPi + Hexadecanedioyl Coenzyme A  (endoplasmic reticulum)
   Genes: ACSL5
   Evidence: PMID 15060085, 4062873

353. Transport of Hexadecanedioyl Coa (MAR06499)
   Hexadecanedioyl Coenzyme A [endoplasmic reticulum] <-> Hexadecanedioyl Coenzyme A [cytosol]
   Genes: DBI
   Evidence: PMID 20511713, 11859412, 16908521, 8001684

354. Transport of Hexadecanedioyl Coa (MAR06502)
   Hexadecanedioyl Coenzyme A [endoplasmic reticulum] -> Hexadecanedioyl Coenzyme A [peroxisome]
   Genes: DBI
   Evidence: PMID 20511713, 11859412, 16908521, 8001684

355. Fatty Acid Beta Oxidation (C16Dc->C14Dc), Peroxisomal (MAR05331)
   CoA + H2O + NAD+ + O2 + Hexadecanedioyl Coenzyme A -> acetyl-CoA + H+ + H2O2 + NADH + Tetradecanedioyl Coenzyme A  (peroxisome)
   Genes: ACAA1 and EHHADH and HSD17B4 and ACOX1
   Evidence: PMID 15060085, 9827430

356. Fatty Acid Beta Oxidation (C14Dc->C12Dc), Peroxisomal (MAR05182)
   CoA + H2O + NAD+ + O2 + Tetradecanedioyl Coenzyme A -> acetyl-CoA + H+ + H2O2 + NADH + Dodecanedioyl Coenzyme A  (peroxisome)
   Genes: ACAA1 and EHHADH and HSD17B4 and ACOX1
   Evidence: PMID 15060085, 9827430, 12651823

357. Thioesterification of Dodecanedioyl Coenzyme A for Release into Cytosol (MAR04509)
   H2O + Dodecanedioyl Coenzyme A -> CoA + H+ + Dodecanedioic Acid  (peroxisome)
   Genes: ACOT8
   Evidence: PMID 15007068, 18538142, 16141203

358. Transport of Dodecanedioic Acid by Diffusion (MAR04515)
   Dodecanedioic Acid [peroxisome] <-> Dodecanedioic Acid [cytosol]
   Evidence: PMID 20086080, 16829065, 19801636, 10446294

359. Activation of Dodecanedioic Acid (MAR04511)
   ATP + CoA + Dodecanedioic Acid -> AMP + PPi + Dodecanedioyl Coenzyme A  (cytosol)
   Evidence: PMID 16103133 Closed in the default model.

360. Fatty Acid Beta Oxidation (C12Dc->C10Dc), Peroxisomal (MAR05100)
   CoA + H2O + NAD+ + O2 + Dodecanedioyl Coenzyme A -> acetyl-CoA + H+ + H2O2 + NADH + Sebacoyl Coenzyme A  (peroxisome)
   Genes: ACAA1 and EHHADH and HSD17B4 and ACOX1
   Evidence: PMID 15060085, 9827430, 20543534

361. Fatty Acid Beta Oxidation (C10Dc->C8Dc) (MAR05026)
   CoA + H2O + NAD+ + O2 + Sebacoyl Coenzyme A -> acetyl-CoA + H+ + H2O2 + NADH + Suberyl Coenzyme A  (peroxisome)
   Genes: ACAA1 and EHHADH and HSD17B4 and ACOX1
   Evidence: PMID 15060085, 9827430

362. Fatty Acid Beta Oxidation (C8Dc->C6Dc), Peroxisomal (MAR06345)
   CoA + H2O + NAD+ + O2 + Suberyl Coenzyme A -> acetyl-CoA + H+ + H2O2 + NADH + Adipoyl Coenzyme A  (peroxisome)
   Genes: ACAA1 and EHHADH and HSD17B4 and ACOX1
   Evidence: PMID 15060085, 9827430

363. Production of Adipoyl Carnitine (MAR04445)
   L-carnitine + Adipoyl Coenzyme A <-> CoA + Adipoyl Carnitine  (peroxisome)
   Genes: CROT
   Evidence: PMID 15060085, 18264800, 20560540

364. Thioesterification of Adipoyl Coenzyme A for Release into Cytosol (MAR04447)
   H2O + Adipoyl Coenzyme A -> CoA + H+ + Adipic Acid  (peroxisome)
   Genes: ACOT8
   Evidence: PMID 15007068, 18538142, 16141203

365. Transport into Cytosol (Diffusion) (MAR04443)
   Adipic Acid [peroxisome] <-> Adipic Acid [cytosol]
   Evidence: PMID 20086080, 16829065, 19801636, 10446294

366. Activation of Adipic Acid for Formation of Adipoyl Carnitine (MAR04441)
   ATP + CoA + Adipic Acid -> AMP + PPi + Adipoyl Coenzyme A  (cytosol)
   Evidence: PMID 16103133 Closed in the default model.

367. Fatty Acid Beta Oxidation (C6Dc->C4Dc), Peroxisomal (MAR06285)
   CoA + H2O + NAD+ + O2 + Adipoyl Coenzyme A -> acetyl-CoA + H+ + H2O2 + NADH + succinyl-CoA  (peroxisome)
   Genes: ACAA1 and EHHADH and HSD17B4 and ACOX1
   Evidence: PMID 15060085, 9827430

368. Production of Succinyl Carnitine (MAR06847)
   L-carnitine + succinyl-CoA <-> CoA + Succinyl Carnitine  (peroxisome)
   Genes: CROT
   Evidence: PMID 15060085, 18264800, 20560540

369. Thioesterification of Succinyl Coenzyme A for Release into Cytosol (MAR06852)
   H2O + succinyl-CoA -> CoA + H+ + succinate  (peroxisome)
   Genes: ACOT8 or ACOT4
   Evidence: PMID 15007068, 18538142, 16141203

370. Formation of 3-Hydroxy-Adipoyl Coa (MAR11529), EC 1.3.3.6, 4.2.1.17
   H2O + O2 + Adipoyl Coenzyme A -> H2O2 + 3-Hydroxy-Adipoyl Coenzyme A  (peroxisome)
   Genes: (EHHADH and ACOX1) or (ECH1 and ACOX1)
   Evidence: PMID 2739576

371. Formation of 3-Hydroxy-Adipate (MAR11530)
   H2O + 3-Hydroxy-Adipoyl Coenzyme A -> CoA + H+ + 3-Hydroxy-Adipate  (peroxisome)
   Evidence: PMID 2739576

372. Thioesterification of Suberyl Coenzyme A for Release into Cytosol (MAR06777)
   H2O + Suberyl Coenzyme A -> CoA + H+ + Suberic Acid  (peroxisome)
   Genes: ACOT8
   Evidence: PMID 15007068, 18538142, 16141203

373. Transport of Suberic Acid into Cytosol (Diffusion) (MAR06821)
   Suberic Acid [peroxisome] <-> Suberic Acid [cytosol]
   Evidence: PMID 20086080, 16829065, 19801636, 10446294

374. Activation of Suberic Acid for Formation of Suberyl Carnitine (MAR06833)
   ATP + CoA + Suberic Acid -> AMP + PPi + Suberyl Coenzyme A  (cytosol)
   Evidence: PMID 16103133 Closed in the default model.

375. Production of Suberyl Carnitine (MAR06832)
   L-carnitine + Suberyl Coenzyme A <-> CoA + Suberyl Carnitine  (peroxisome)
   Genes: CROT
   Evidence: PMID 15060085, 18264800, 20560540

376. Formation of 3-Hydoxy-Suberyl Coa (MAR11539), EC 1.3.3.6, 4.2.1.17
   H2O + O2 + Suberyl Coenzyme A -> H2O2 + 3-Hydoxy-Suberyl Coenzyme A  (peroxisome)
   Genes: (EHHADH and ACOX1) or (ECH1 and ACOX1)

377. Formation of 3-Hydoxy-Suberic Acid (MAR11540)
   H2O + 3-Hydoxy-Suberyl Coenzyme A -> CoA + H+ + 3-Hydoxy-Suberic Acid  (peroxisome)

378. Production of Sebacoyl Carnitine (MAR06809)
   L-carnitine + Sebacoyl Coenzyme A <-> CoA + Sebacoyl Carnitine  (peroxisome)
   Genes: CROT
   Evidence: PMID 15060085, 18264800, 20560540

379. Thioesterification of Sebacoylcoa for Release into Cytosol (MAR06810)
   H2O + Sebacoyl Coenzyme A -> CoA + H+ + Sebacicacid  (peroxisome)
   Genes: ACOT8
   Evidence: PMID 15007068, 18538142, 16141203

380. Formation of 3-Hydroxy-Sebacoyl Coa (MAR11534), EC 1.3.3.6, 4.2.1.17
   H2O + O2 + Sebacoyl Coenzyme A -> H2O2 + 3-Hydroxy-Sebacoyl Coenzyme A  (peroxisome)
   Genes: (EHHADH and ACOX1) or (ECH1 and ACOX1)
   Evidence: PMID 8295400, 14708889, 1444166

381. Formation of 3-Hydroxy-Sebacic Acid (MAR11535)
   H2O + 3-Hydroxy-Sebacoyl Coenzyme A -> CoA + H+ + 3-Hydroxy-Sebacic Acid  (peroxisome)
   Evidence: PMID 8295400, 14708889, 1444166

382. Production of Dodecanedioyl Carnitine (MAR05106)
   L-carnitine + Dodecanedioyl Coenzyme A <-> CoA + Dodecanedioyl Carnitine  (peroxisome)
   Genes: CROT
   Evidence: PMID 15060085, 18264800, 20560540

383. Fatty Acid Beta Oxidation (C17->C15), Mitochondrial (MAR05343)
   CoA + FAD + H2O + heptadecanoyl-CoA + NAD+ -> acetyl-CoA + FADH2 + H+ + NADH + pentadecanoyl-CoA  (mitochondria)
   Genes: ACADVL and HADHA and HADHB
   Evidence: PMID 18391478

384. Beta Oxidation of Long Chain Fatty Acid (Odd Chain) (MAR00755), EC 1.3.99.3
   6 CoA + 6 FAD + 6 H2O + 6 NAD+ + pentadecanoyl-CoA -> 6 acetyl-CoA + 6 FADH2 + 6 H+ + 6 NADH + propanoyl-CoA  (mitochondria)
   Genes: ACADM or ACADS
   Evidence: PMID 2565344

385. Fatty Acid Beta Oxidation (C15->C13), Mitochondrial (MAR05185)
   CoA + FAD + H2O + NAD+ + pentadecanoyl-CoA -> acetyl-CoA + FADH2 + H+ + NADH + Tridecanoyl Coenzyme A  (mitochondria)
   Genes: ACADVL and HADHA and HADHB
   Evidence: PMID 18391478

386. Fatty Acid Beta Oxidation (C13->C11), Mitochondrial (MAR05110)
   CoA + FAD + H2O + NAD+ + Tridecanoyl Coenzyme A -> acetyl-CoA + FADH2 + H+ + NADH + Undecanoyl Coenzyme A  (mitochondria)
   Genes: ACADVL and HADHA and HADHB
   Evidence: PMID 18391478

387. Fatty Acid Beta Oxidation (C11->C9), Mitochondrial (MAR05030)
   CoA + FAD + H2O + NAD+ + Undecanoyl Coenzyme A -> acetyl-CoA + FADH2 + H+ + NADH + Nonanoyl Coenzyme A  (mitochondria)
   Genes: ACADM and ECHS1 and HADH and ACAA2
   Evidence: PMID 18391478

388. Fatty Acid Beta Oxidation (C9->C7), Mitochondrial (MAR06347)
   CoA + FAD + H2O + NAD+ + Nonanoyl Coenzyme A -> acetyl-CoA + FADH2 + H+ + NADH + Heptanoyl Coenzyme A  (mitochondria)
   Genes: ACADM and ECHS1 and HADH and ACAA2
   Evidence: PMID 18391478

389. Fatty Acid Beta Oxidation (C7->C5), Mitochondrial (MAR06319)
   CoA + FAD + H2O + NAD+ + Heptanoyl Coenzyme A -> acetyl-CoA + FADH2 + H+ + NADH + Pentanoyl Coenzyme A  (mitochondria)
   Genes: ACADM and ECHS1 and HADH and ACAA2
   Evidence: PMID 18391478

390. Fatty Acid Beta Oxidation (C5->C3), Mitochondrial (MAR05988)
   CoA + FAD + H2O + NAD+ + Pentanoyl Coenzyme A -> acetyl-CoA + FADH2 + H+ + NADH + propanoyl-CoA  (mitochondria)
   Genes: ACADS and ECHS1 and HADH and ACAA2
   Evidence: PMID 10200137

391. Fatty Acid Beta Oxidation (C18:2->C16:2), Mitochondrial (MAR05356)
   CoA + FAD + H2O + linoleoyl-CoA + NAD+ -> acetyl-CoA + FADH2 + H+ + NADH + 7,10-Hexadecadienoyl Coenzyme A  (mitochondria)
   Genes: ACADVL and HADHA and HADHB

392. Fatty Acid Beta Oxidation (C16:2->C14:2), Mitochondrial (MAR05191)
   CoA + FAD + H2O + NAD+ + 7,10-Hexadecadienoyl Coenzyme A -> acetyl-CoA + FADH2 + H+ + NADH + 5,8-Tetradecadienoyl Coenzyme A  (mitochondria)
   Genes: ACADVL and HADHA and HADHB
   Evidence: PMID 20195903, 20490924, 17143551

393. Fatty Acid Beta Oxidation (C18:2->C18:2Oh), Mitochondrial (MAR05357)
   FAD + H2O + linoleoyl-CoA -> FADH2 + 3-Hydroxyoctadecadienoyl Coenzyme A  (mitochondria)
   Genes: ACADVL and HADHA
   Evidence: PMID 9510849

394. Transport of 3-Hydroxyoctadecadienoyl Coenzyme A from Mitochondria into Cytosol (MAR06688)
   3-Hydroxyoctadecadienoyl Coenzyme A [mitochondria] <-> 3-Hydroxyoctadecadienoyl Coenzyme A [cytosol]
   Genes: DBI
   Evidence: PMID 20511713, 11859412, 16908521, 8001684

395. Fatty Acid Beta Oxidation (C22:5->C22:6), Mitochondrial (MAR05380)
   (4Z,7Z,10Z,13Z,16Z)-docosapentaenoyl-CoA + FAD -> FADH2 + 2,4,7,10,13,16-Docosahexenoyl Coenzyme A  (mitochondria)
   Genes: ACADVL
   Evidence: PMID 17374501

396. Fatty Acid Beta Oxidation (C22:6->C22:5), Mitochondrial (MAR05404)
   H+ + NADPH + 2,4,7,10,13,16-Docosahexenoyl Coenzyme A -> NADP+ + 3,7,10,13,16-Docosapentenoyl Coenzyme A  (mitochondria)
   Genes: DECR1
   Evidence: PMID 7818482

397. Isomerization (C22:5), Mitochondrial (MAR05383)
   3,7,10,13,16-Docosapentenoyl Coenzyme A -> 2,7,10,13,16-Docosapentenoyl Coenzyme A  (mitochondria)
   Genes: ECI1
   Evidence: PMID 15351645

398. Fatty Acid Beta Oxidation (C22:5->C20:4), Mitochondrial (MAR05378)
   CoA + H2O + NAD+ + 2,7,10,13,16-Docosapentenoyl Coenzyme A -> acetyl-CoA + H+ + NADH + 5,8,11,14-Eicosatetraenoyl Coenzyme A  (mitochondria)
   Genes: HADHA and HADHB
   Evidence: PMID 20195903, 20490924, 17143551

399. Fatty Acid Beta Oxidation (C20:4->C18:4), Mitochondrial (MAR05373)
   CoA + FAD + H2O + NAD+ + 5,8,11,14-Eicosatetraenoyl Coenzyme A -> acetyl-CoA + FADH2 + H+ + NADH + 3,6,9,12-Octadecatetraenoyl Coenzyme A  (mitochondria)
   Genes: ACADVL and HADHA and HADHB
   Evidence: PMID 20195903, 20490924, 17143551

400. Isomerization of (C18:4), Mitochondrial (MAR05367)
   3,6,9,12-Octadecatetraenoyl Coenzyme A -> 2,6,9,12-Octadecatetraenoyl Coenzyme A  (mitochondria)
   Genes: ECI1
   Evidence: PMID 15351645

401. Fatty Acid Beta Oxidation (C18:4->C16:3), Mitochondrial (MAR05360)
   CoA + H2O + NAD+ + 2,6,9,12-Octadecatetraenoyl Coenzyme A -> acetyl-CoA + H+ + NADH + 4,7,10-Hexadecatrienoyl Coenzyme A  (mitochondria)
   Genes: HADHA and HADHB
   Evidence: PMID 20195903, 20490924, 17143551

402. Fatty Acid Beta Oxidation (C22:6->C22:7), Mitochondrial (MAR05408)
   (4Z,7Z,10Z,13Z,16Z,19Z)-docosahexaenoyl-CoA + FAD -> FADH2 + 2,4,7,10,13,16,19-Docosaheptenoyl Coenzyme A  (mitochondria)
   Genes: ACADVL
   Evidence: PMID 17374501

403. Fatty Acid Beta Oxidation (C22:7->C22:6), Mitochondrial (MAR05412)
   H+ + NADPH + 2,4,7,10,13,16,19-Docosaheptenoyl Coenzyme A -> NADP+ + 3,7,10,13,16,19-Docosahexenoyl Coenzyme A  (mitochondria)
   Genes: DECR1
   Evidence: PMID 7818482

404. Isomerization (C22:6), Mitochondrial (MAR05410)
   3,7,10,13,16,19-Docosahexenoyl Coenzyme A -> 2,7,10,13,16,19-Docosahexenoyl Coenzyme A  (mitochondria)
   Genes: ECI1
   Evidence: PMID 15351645

405. Fatty Acid Beta Oxidation (C22:6->C20:5), Mitochondrial (MAR05403)
   CoA + H2O + NAD+ + 2,7,10,13,16,19-Docosahexenoyl Coenzyme A -> acetyl-CoA + H+ + NADH + 5,8,11,14,17-Eicosapentenoyl Coenzyme A  (mitochondria)
   Genes: ACADVL and HADHA and HADHB
   Evidence: PMID 20195903, 20490924, 17143551

406. Fatty Acid Beta Oxidation (C20:5->C18:5), Mitochondrial (MAR05376)
   CoA + FAD + H2O + NAD+ + 5,8,11,14,17-Eicosapentenoyl Coenzyme A -> acetyl-CoA + FADH2 + H+ + NADH + 3,6,9,12,15-Octadecapentenoyl Coenzyme A  (mitochondria)
   Genes: ACADVL and HADHA and HADHB
   Evidence: PMID 20195903, 20490924, 17143551

407. Isomerization (C18:5), Mitochondrial (MAR05370)
   3,6,9,12,15-Octadecapentenoyl Coenzyme A -> 2,6,9,12,15-Octadecapentenoyl Coenzyme A  (mitochondria)
   Genes: ECI1
   Evidence: PMID 15351645

408. Fatty Acid Beta Oxidation (C18:5->C16:4), Mitochondrial (MAR05369)
   CoA + H2O + NAD+ + 2,6,9,12,15-Octadecapentenoyl Coenzyme A -> acetyl-CoA + H+ + NADH + 4,7,10,13-Hexadecatetraenoyl Coenzyme A  (mitochondria)
   Genes: ACADVL and HADHA and HADHB
   Evidence: PMID 20195903, 20490924, 17143551

409. Hydrolysis of 5, 8, 11, 14, 17-Eicosapentenoylcoa to 5, 8, 11, 14, 17-Eicosapentenoic Acid (MAR11752), EC 3.1.2.2
   H2O + 5,8,11,14,17-Eicosapentenoyl Coenzyme A -> CoA + H+ + 5,8,11,14,17-Eicosapentenoic Acid  (mitochondria)
   Genes: ACOT7 or ACOT8 or ACOT13 or ACOT2
   Evidence: PMID 11755680

410. Fatty Acid Beta Oxidation (C24:1->C22:1), Peroxisomal (MAR05428)
   (15Z)-tetracosenoyl-CoA + CoA + H2O + NAD+ + O2 -> acetyl-CoA + H+ + H2O2 + NADH + 13-Docosenoyl Coenzyme A  (peroxisome)
   Genes: ACAA1 and EHHADH and HSD17B4 and ACOX1
   Evidence: PMID 20626744

411. Fatty Acid Beta Oxidation (C22:1->C20:1), Peroxisomal (MAR05377)
   CoA + H2O + NAD+ + O2 + 13-Docosenoyl Coenzyme A -> acetyl-CoA + H+ + H2O2 + NADH + 11-Eicosenoyl Coenzyme A  (peroxisome)
   Genes: ACAA1 and EHHADH and HSD17B4 and ACOX1
   Evidence: PMID 20626744

412. Fatty Acid Beta Xoidation (C20:1->C18:1), Peroxisomal (MAR05372)
   CoA + H2O + NAD+ + O2 + 11-Eicosenoyl Coenzyme A -> acetyl-CoA + H+ + H2O2 + NADH + 9-Octadecenoyl Coenzyme A  (peroxisome)
   Genes: ACAA1 and EHHADH and HSD17B4 and ACOX1
   Evidence: PMID 20626744, 3821403

413. Fatty Acid Beta Xoidation (C18:1->C16:1), Peroxisomal (MAR05350)
   CoA + H2O + NAD+ + O2 + 9-Octadecenoyl Coenzyme A -> acetyl-CoA + H+ + H2O2 + NADH + 7-Hexadecenoyl Coenzyme A  (peroxisome)
   Genes: ACAA1 and EHHADH and HSD17B4 and ACOX1
   Evidence: PMID 10709653, 11296696, 11330072, 16766224, 3821403

414. Fatty Acid Beta Xoidation (C16:1->C14:1), Peroxisomal (MAR05189)
   CoA + H2O + NAD+ + O2 + 7-Hexadecenoyl Coenzyme A -> acetyl-CoA + H+ + H2O2 + NADH + 5-Tetradecenoyl Coenzyme A  (peroxisome)
   Genes: ACAA1 and EHHADH and HSD17B4 and ACOX1
   Evidence: PMID 10709653, 11296696, 11330072, 16766224

415. Fatty Acid Beta Xoidation (C14:1->C12:1), Peroxisomal (MAR05119)
   CoA + H2O + NAD+ + O2 + 5-Tetradecenoyl Coenzyme A -> (3Z)-dodecenoyl-CoA + acetyl-CoA + H+ + H2O2 + NADH  (peroxisome)
   Genes: ACAA1 and EHHADH and HSD17B4 and ACOX1
   Evidence: PMID 10709653, 11296696, 11330072, 16766224

416. Fatty Acid Beta Oxidation (C5->C5Oh), Mitochondrial (MAR05999)
   3-methylcrotonyl-CoA + H2O -> 3-Hydroxyisovaleryl Coenzyme A  (mitochondria)
   Evidence: PMID 8582058

417. Transport of 3-Hydroxyisovalerylcoa from Mitochondria into the Cytosol (MAR06503)
   3-Hydroxyisovaleryl Coenzyme A [mitochondria] <-> 3-Hydroxyisovaleryl Coenzyme A [cytosol]
   Genes: DBI
   Evidence: PMID 20511713, 11859412, 16908521, 8001684

418. Fatty Acid Beta Oxidation Trans (C18:2->C16:2), Mitochondrial (MAR06452)
   (6Z,9Z)-octadecadienoyl-CoA + CoA + FAD + H2O + NAD+ -> acetyl-CoA + FADH2 + H+ + NADH + Trans7,10-Hexadecadienoyl Coenzyme A  (mitochondria)
   Genes: ACADVL and HADHA and HADHB
   Evidence: PMID 20195903, 20490924, 17143551

419. Fatty Acid Beta Oxidation (C16:2->C16:2Oh), Mitochondrial (MAR05192)
   FAD + H2O + Trans7,10-Hexadecadienoyl Coenzyme A -> FADH2 + 3-Hydroxy Trans7,10-Hexadecadienoyl Coenzyme A  (mitochondria)
   Genes: ACADVL and HADHA
   Evidence: PMID 21281499

420. Transport of 3-Hydroxy Trans7, 10-Hexadecadienoylcoa from Mitochondria into Cytosol (MAR04616)
   3-Hydroxy Trans7,10-Hexadecadienoyl Coenzyme A [mitochondria] <-> 3-Hydroxy Trans7,10-Hexadecadienoyl Coenzyme A [cytosol]
   Genes: DBI
   Evidence: PMID 20511713, 11859412, 16908521, 8001684

421. Fatty Acid Beta Oxidation Trans (C16:2->C14:2), Mitochondrial (MAR06449)
   CoA + FAD + H2O + NAD+ + Trans7,10-Hexadecadienoyl Coenzyme A -> acetyl-CoA + FADH2 + H+ + NADH + Trans5,8Tetradecadienoyl Coenzyme A  (mitochondria)
   Genes: ACADVL and HADHA and HADHB
   Evidence: PMID 20195903, 20490924, 17143551

422. Fatty Acid Beta Oxidation (C14:2->C14:2Oh), Mitochondrial (MAR05176)
   FAD + H2O + Trans5,8Tetradecadienoyl Coenzyme A -> FADH2 + 3-Hydroxy Trans5,8Tetradecadienoyl Coenzyme A  (mitochondria)
   Genes: ACADVL and HADHA
   Evidence: PMID 21281499

423. Transport of 3-Hydroxytetradeca Dienoyl Coenzyme A from Mitochondria into Cytosol (MAR04578)
   3-Hydroxy Trans5,8Tetradecadienoyl Coenzyme A [mitochondria] <-> 3-Hydroxy Trans5,8Tetradecadienoyl Coenzyme A [cytosol]
   Genes: DBI
   Evidence: PMID 20511713, 11859412, 16908521, 8001684

424. Fatty Acid Beta Oxidation Trans (C14:2->C12:2), Mitochondrial (MAR06437)
   CoA + FAD + H2O + NAD+ + Trans5,8Tetradecadienoyl Coenzyme A -> acetyl-CoA + FADH2 + H+ + NADH + Trans3,6Dodecadienoyl Coenzyme A  (mitochondria)
   Genes: ACADVL and HADHA and HADHB
   Evidence: PMID 20195903, 20490924, 17143551

425. Isomerization Trans (C12:2), Mitochondrial (MAR06418)
   Trans3,6Dodecadienoyl Coenzyme A -> Trans2,6Dodecadienoyl Coenzyme A  (mitochondria)
   Genes: ECI1
   Evidence: PMID 15351645

426. Fatty Acid Beta Oxidation Trans (C12:2->C10:1), Mitochondrial (MAR06407)
   CoA + H2O + NAD+ + Trans2,6Dodecadienoyl Coenzyme A -> acetyl-CoA + H+ + NADH + Trans4Decenoyl Coenzyme A  (mitochondria)
   Genes: ECHS1 and HADH and ACAA2
   Evidence: PMID 20195903, 20490924, 17143551

427. Fatty Acid Beta Oxidation Trans (C10:1->C10:2), Mitochondrial (MAR06378)
   FAD + Trans4Decenoyl Coenzyme A -> FADH2 + Cis2Trans4Decadienoyl Coenzyme A  (mitochondria)
   Genes: ACADM
   Evidence: PMID 15337167

428. Fatty Acid Beta Oxidation Trans (C10:2->C10:1), Mitochondrial (MAR06390)
   H+ + NADPH + Cis2Trans4Decadienoyl Coenzyme A -> NADP+ + trans-3-decenoyl-CoA  (mitochondria)
   Genes: DECR1
   Evidence: PMID 7818482

429. Hydrolysis of Trans7, 10-Hexadecadienoylcoa to 7Z, 10Z-Hexadecadienoic Acid (MAR11736), EC 3.1.2.2
   H2O + Trans7,10-Hexadecadienoyl Coenzyme A -> CoA + H+ + 7Z,10Z-Hexadecadienoic Acid  (mitochondria)
   Genes: ACOT7 or ACOT8 or ACOT13 or ACOT2
   Evidence: PMID 11755680

430. Transport of Glutaryl Coenzyme A from Mitochondria into Cytosol (MAR06485)
   glutaryl-CoA [mitochondria] <-> glutaryl-CoA [cytosol]
   Genes: DBI
   Evidence: PMID 20511713, 11859412, 16908521, 8001684

431. Transport of Isovaleryl Coenzyme A from Mitochondria into Cytosol (MAR06593)
   isovaleryl-CoA [mitochondria] -> isovaleryl-CoA [cytosol]
   Genes: DBI
   Evidence: PMID 20511713, 11859412, 16908521, 8001684

432. Uptake of Vaccenic Acid (MAR06604)
   ATP [cytosol] + cis-vaccenic acid [extracellular] + CoA [cytosol] -> AMP [cytosol] + PPi [cytosol] + 11-Octadecenoyl Coenzyme A [cytosol]
   Genes: SLC27A5 or SLC27A6 or SLC27A1 or SLC27A2 or SLC27A3 or SLC27A4
   Evidence: PMID 16868315, 17901542, 16357361, 17495600 Closed in the default model.

433. Transport of 3-Hydroxy-Octadecenoyl Carnitine into Extra Cellular Space (MAR06706)
   3-Hydroxy-Octadecenoyl Carnitine [cytosol] -> 3-Hydroxy-Octadecenoyl Carnitine [extracellular]
   Evidence: PMID 19720082 Closed in the default model.

434. Activation of Succinate (MAR06846)
   ATP + CoA + succinate -> AMP + PPi + succinyl-CoA  (cytosol)
   Evidence: PMID 16103133

435. Transport of Myristoyl Carnitine into Extra Cellular Space (MAR06853)
   tetradecenoylcarnitine(5) [cytosol] -> tetradecenoylcarnitine(5) [extracellular]
   Evidence: PMID 19720082 Closed in the default model.

436. Transport of Tetradecenoyl Carnitine into Extra Cellular Space (MAR06857)
   Tetradecenoyl Carnitine [cytosol] -> Tetradecenoyl Carnitine [extracellular]
   Evidence: PMID 19720082 Closed in the default model.

437. Acylcoa Hydrolase, Cis, Cis-11, 14-Eicosadienoyl Coenzyme A (MAR09948), EC 3.1.2.2
   (11Z,14Z)-eicosadienoyl-CoA + H2O -> CoA + H+ + Cis,Cis-11,14-Eicosadienoic Acid  (cytosol)

438. Acylcoa Hydrolase, Cytosolic (MAR09949), EC 3.1.2.2
   H2O + hexanoyl-CoA -> CoA + H+ + Hexanoate (N-C6:0)  (cytosol) Closed in the default model.

439. Hydrolysis of Tetradecadienoyl Coenzyme A to Cis-5, 8-Tetradecadienoic Acid (MAR09950), EC 3.1.2.2
   H2O + Tetradecadienoyl Coenzyme A -> CoA + H+ + Cia-5,8, Tetradecadienoic Acid  (cytosol) Closed in the default model.

440. Hydrolysis of Fatty Acyl Coenzyme A (14:1) (MAR11294)
   H2O + Tetradecenoyl Coenzyme A (N-C14:1) -> (9E)-tetradecenoic acid + CoA + H+  (cytosol)
   Genes: ACOT1 Closed in the default model.

441. Formation of Hexanoic Acid (MAR11544)
   H2O + hexanoyl-CoA -> CoA + H+ + hexanoic acid  (cytosol)
   Evidence: PMID 8371066 Closed in the default model.

442. Formation of 5-Hydroxy-Hexanoate (MAR11545)
   H+ + hexanoic acid + NADPH + O2 -> H2O + NADP+ + 5-Hydroxyhexanoic Acid  (cytosol)
   Evidence: PMID 8371066 Closed in the default model.

443. Formation of 7-Hydroxy-Octanoate (MAR11548)
   H+ + NADPH + O2 + octanoic acid -> H2O + NADP+ + 7-Hydroxy-Octanoate  (cytosol)
   Evidence: PMID 8799296, 2094705 Closed in the default model.

444. Formation of Ethylmalonyl Coa (MAR11551)
   butyryl-CoA + CO2 -> H+ + Ethylmalonyl Coenzyme A  (cytosol)
   Evidence: PMID 500826, 8283379, 22133302, 8725270 Closed in the default model.

445. Formation of Ethylmalonic Acid (MAR11552)
   H2O + Ethylmalonyl Coenzyme A -> CoA + H+ + Ethylmalonic Acid  (cytosol)
   Evidence: PMID 500826, 8283379, 22133302, 8725270 Closed in the default model.

446. Formation of Methyl-Succinyl Coa (MAR11558), EC 1.1.1.27
   Ethylmalonyl Coenzyme A -> Methyl-Succinyl Coenzyme A  (cytosol)
   Evidence: PMID 8799296, 2094705 Closed in the default model.

447. Formation of Methyl-Succinate (MAR11559)
   H2O + Methyl-Succinyl Coenzyme A -> CoA + H+ + Methyl-Succinate  (cytosol)
   Evidence: PMID 8799296, 2094705 Closed in the default model.

448. Dehydrogenation of Heptadecanoyl Coa (MAR11744), EC 1.3.8.8
   FAD + heptadecanoyl-CoA -> FADH2 + Trans-Delta-2-Heptadecanoyl Coenzyme A  (mitochondria)
   Genes: ACADL

449. Hydrolysis of Heptadecenoyl Coa (MAR11745), EC 3.1.2.2
   H2O + Trans-Delta-2-Heptadecanoyl Coenzyme A -> CoA + H+ + Trans-Delta-2-Heptadecanoic Acid  (mitochondria)
   Genes: ACOT7 or ACOT8 or ACOT13 or ACOT2
   Evidence: PMID 11755680

450. Hydrolysis of Trans, Cis, Cis-2, 11, 14-Eicosatrienoyl Coenzyme A to Trans, Cis, Cis-2, 11, 14-Eicosatrienoic Acid (MAR11749), EC 3.1.2.2
   H2O + trans,cis,cis-2,11,14-eicosatrienoyl-CoA -> CoA + H+ + Trans,Cis,Cis-2,11,14-Eicosatrienoic Acid  (cytosol)
   Genes: ACOT7 or ACOT13 or ACOT11 or ACOT1
   Evidence: PMID 11755680 Closed in the default model.

451. Electron Transfer Flavoprotein (MAR00562)
   FADH2 + Electron Transfer Flavoprotein Oxidized -> FAD + Electron Transfer Flavoprotein Reduced  (mitochondria)
   Genes: ETFB and ETFA
   Evidence: PMID 3170610, 7601336

452. Electron Transfer Flavoprotein-Ubiquinone Oxidoreductase (MAR00563), EC 1.5.5.1
   ubiquinone + Electron Transfer Flavoprotein Reduced -> ubiquinol + Electron Transfer Flavoprotein Oxidized  (mitochondria)
   Genes: ETFDH
   Evidence: PMID 10444348, 12049629

453. Peroxisomal Acyl Coenzyme A Thioesterase (MAR01675)
   H2O + phytanoyl-CoA -> CoA + H+ + Phytanate  (peroxisome)
   Genes: ACOT2
   Evidence: PMID 10944470

454. Fatty Acid Activation (C16Br), Peroxisomal (MAR05323)
   ATP + CoA + Phytanate -> AMP + phytanoyl-CoA + PPi  (peroxisome)
   Genes: SLC27A2
   Evidence: PMID 11591435

Boundary reactions, extracellular, both ways: Cis,Cis-11,14-Eicosadienoic Acid.